Pathway: Lipoic acid metabolism - Bacillus sp. PGP15
KEGG pathway bapp00785
Organism: Bacillus sp. PGP15 (Prokaryotes > Bacteria > Bacilli > Bacillus)
Genes are placed on KEGG's reference pathway by orthology. The organism may not use every step.
Only part of this genome's gene assignments is listed here.
Class: Metabolism > Metabolism of cofactors and vitamins

Glycine cleavage system (module M00621, partly present):
Step 1: Glycine + Lipoylprotein => [Protein]-S8-aminomethyldihydrolipoyllysine + CO2. Reaction R03425.
Step 2: [Protein]-S8-aminomethyldihydrolipoyllysine + Tetrahydrofolate <=> Dihydrolipoylprotein + 5,10-Methylenetetrahydrofolate + Ammonia (R04125, EC 2.1.2.10). Catalysed by glycine cleavage system T protein (aminomethyltransferase): gcvT (MU858_21225).
Step 3: Dihydrolipoylprotein <=> Lipoylprotein. Dihydrolipoylprotein + NAD+ <=> Lipoylprotein + NADH + H+ (R03815, EC 1.8.1.4). Catalysed by dihydrolipoyl dehydrogenase: lpdA (MU858_13385), lpdA (MU858_19905), lpdA (MU858_20900).
Step 4: From the substrate of step 2: Glycine + Tetrahydrofolate => Ammonia + 5,10-Methylenetetrahydrofolate. Glycine + Tetrahydrofolate + NAD+ <=> 5,10-Methylenetetrahydrofolate + Ammonia + CO2 + NADH + H+ (R01221, EC 1.4.1.27). Catalysed by dihydrolipoyl dehydrogenase: lpdA; glycine cleavage system T protein (aminomethyltransferase): gcvT.

Further reactions:
  Pyruvate + Thiamin diphosphate => 2-(alpha-Hydroxyethyl)thiamine diphosphate. Pyruvate + Thiamin diphosphate <=> 2-(alpha-Hydroxyethyl)thiamine diphosphate + CO2 (R00014, EC 1.2.4.1). Catalysed by pyruvate dehydrogenase E1 component subunit beta: pdhB (MU858_19915).
  2-(alpha-Hydroxyethyl)thiamine diphosphate + Enzyme N6-(lipoyl)lysine <=> [Dihydrolipoyllysine-residue acetyltransferase] S-acetyldihydrolipoyllysine + Thiamin diphosphate (R03270, EC 1.2.4.1). Catalysed by pyruvate dehydrogenase E1 component subunit beta: pdhB.
  Enzyme N6-(dihydrolipoyl)lysine <=> Enzyme N6-(lipoyl)lysine. Enzyme N6-(dihydrolipoyl)lysine + NAD+ <=> Enzyme N6-(lipoyl)lysine + NADH + H+ (R07618, EC 1.8.1.4). Catalysed by dihydrolipoyl dehydrogenase: lpdA.
  2-Oxoglutarate + Thiamin diphosphate => 3-Carboxy-1-hydroxypropyl-ThPP. 2-Oxoglutarate + Thiamin diphosphate <=> 3-Carboxy-1-hydroxypropyl-ThPP + CO2 (R00621, EC 1.2.4.2). Catalysed by 2-oxoglutarate dehydrogenase E1 component: odhA (MU858_06360).
  3-Carboxy-1-hydroxypropyl-ThPP + Enzyme N6-(lipoyl)lysine <=> [Dihydrolipoyllysine-residue succinyltransferase] S-succinyldihydrolipoyllysine + Thiamin diphosphate (R03316, EC 1.2.4.2). Catalysed by 2-oxoglutarate dehydrogenase E1 component: odhA.
  Links Thiamin diphosphate + 3-Methyl-2-oxobutanoic acid and 2-Methyl-1-hydroxypropyl-ThPP. 3-Methyl-2-oxobutanoic acid + Thiamin diphosphate <=> 2-Methyl-1-hydroxypropyl-ThPP + CO2 (R07599, EC 1.2.4.4). Catalysed by 2-oxoisovalerate dehydrogenase E1 component subunit alpha: bfmBAA (MU858_20895).
  Links 2-Methyl-1-hydroxypropyl-ThPP + Enzyme N6-(lipoyl)lysine and Thiamin diphosphate + [Dihydrolipoyllysine-residue (2-methylpropanoyl)transferase] S-(2-methylpropanoyl)dihydrolipoyllysine. 2-Methyl-1-hydroxypropyl-ThPP + Enzyme N6-(lipoyl)lysine <=> [Dihydrolipoyllysine-residue (2-methylpropanoyl)transferase] S-(2-methylpropanoyl)dihydrolipoyllysine + Thiamin diphosphate (R07600, EC 1.2.4.4). Catalysed by 2-oxoisovalerate dehydrogenase E1 component subunit alpha: bfmBAA.
  Links Thiamin diphosphate + 4-Methyl-2-oxopentanoate and 3-Methyl-1-hydroxybutyl-ThPP. 4-Methyl-2-oxopentanoate + Thiamin diphosphate <=> 3-Methyl-1-hydroxybutyl-ThPP + CO2 (R07601, EC 1.2.4.4). Catalysed by 2-oxoisovalerate dehydrogenase E1 component subunit alpha: bfmBAA.
  Links 3-Methyl-1-hydroxybutyl-ThPP + Enzyme N6-(lipoyl)lysine and Thiamin diphosphate + [Dihydrolipoyllysine-residue (2-methylpropanoyl)transferase] S-(3-methylbutanoyl)dihydrolipoyllysine. 3-Methyl-1-hydroxybutyl-ThPP + Enzyme N6-(lipoyl)lysine <=> [Dihydrolipoyllysine-residue (2-methylpropanoyl)transferase] S-(3-methylbutanoyl)dihydrolipoyllysine + Thiamin diphosphate (R07602, EC 1.2.4.4). Catalysed by 2-oxoisovalerate dehydrogenase E1 component subunit alpha: bfmBAA.
  Links Thiamin diphosphate + (S)-3-Methyl-2-oxopentanoic acid and 2-Methyl-1-hydroxybutyl-ThPP. (S)-3-Methyl-2-oxopentanoic acid + Thiamin diphosphate <=> 2-Methyl-1-hydroxybutyl-ThPP + CO2 (R07603, EC 1.2.4.4). Catalysed by 2-oxoisovalerate dehydrogenase E1 component subunit alpha: bfmBAA.
  Links 2-Methyl-1-hydroxybutyl-ThPP + Enzyme N6-(lipoyl)lysine and Thiamin diphosphate + [Dihydrolipoyllysine-residue (2-methylpropanoyl)transferase] S-(2-methylbutanoyl)dihydrolipoyllysine. 2-Methyl-1-hydroxybutyl-ThPP + Enzyme N6-(lipoyl)lysine <=> [Dihydrolipoyllysine-residue (2-methylpropanoyl)transferase] S-(2-methylbutanoyl)dihydrolipoyllysine + Thiamin diphosphate (R07604, EC 1.2.4.4). Catalysed by 2-oxoisovalerate dehydrogenase E1 component subunit alpha: bfmBAA.
  [Dihydrolipoyllysine-residue succinyltransferase] S-glutaryldihydrolipoyllysine => Enzyme N6-(dihydrolipoyl)lysine + Glutaryl-CoA. Glutaryl-CoA + Enzyme N6-(dihydrolipoyl)lysine <=> CoA + [Dihydrolipoyllysine-residue succinyltransferase] S-glutaryldihydrolipoyllysine (R02571, EC 2.3.1.61). Catalysed by 2-oxoglutarate dehydrogenase E2 component (dihydrolipoamide succinyltransferase): odhB (MU858_06355).
  [Dihydrolipoyllysine-residue succinyltransferase] S-succinyldihydrolipoyllysine => Succinyl-CoA + Enzyme N6-(dihydrolipoyl)lysine. Succinyl-CoA + Enzyme N6-(dihydrolipoyl)lysine <=> CoA + [Dihydrolipoyllysine-residue succinyltransferase] S-succinyldihydrolipoyllysine (R02570, EC 2.3.1.61). Catalysed by 2-oxoglutarate dehydrogenase E2 component (dihydrolipoamide succinyltransferase): odhB.
  (R)-Lipoate => Lipoyl-AMP. ATP + (R)-Lipoate <=> Diphosphate + Lipoyl-AMP (R07770, EC 6.3.1.20). Catalysed by lipoate---protein ligase: MU858_05585.
  Octanoic acid => [Lipoyl-carrier protein E2]-N6-octanoyl-L-lysine. ATP + Octanoic acid + Lipoyl-carrier protein E2 <=> [Lipoyl-carrier protein E2]-N6-octanoyl-L-lysine + AMP + Diphosphate (R12429, EC 6.3.1.20). Catalysed by lipoate---protein ligase: MU858_05585.
  (R)-Lipoate => Lipoylprotein. ATP + (R)-Lipoate + Glycine cleavage system H <=> Lipoylprotein + AMP + Diphosphate (R12433, EC 6.3.1.20). Catalysed by lipoate---protein ligase: MU858_05585.
  Dihydrolipoate => Dihydrolipoyl-AMP. ATP + Dihydrolipoate <=> Dihydrolipoyl-AMP + Diphosphate (R12434). Catalysed by lipoate---protein ligase: MU858_05585.
  (R)-Lipoate => Enzyme N6-(lipoyl)lysine. ATP + (R)-Lipoate + Lipoyl-carrier protein E2 <=> Enzyme N6-(lipoyl)lysine + AMP + Diphosphate (R12449, EC 6.3.1.20). Catalysed by lipoate---protein ligase: MU858_05585.
